One subsystem of filtered-Reactions.tbl (DriesClose/Validation-PaRMMoSaHN), a genome-scale metabolic model of an organism or community that the file does not name: 4 reactions and 1 gene.

1. rxn03391, EC 2.1.1.201
   S-Adenosyl-L-methionine + 2-Hexaprenyl-6-methoxy-1,4-benzoquinone -> H+ + S-Adenosyl-homocysteine + 2-Hexaprenyl-3-methyl-6-methoxy-1,4-benzoquinone  (cytosol)
   Genes: KDHFCO_03975
   KEGG R04983; MetaNetX MNXR109269

2. rxn03397_c0, EC 2.1.1.201
   S-Adenosyl-L-methionine + 2-Octaprenyl-6-methoxy-1,4-benzoquinone -> H+ + S-Adenosyl-homocysteine + 2-Octaprenyl-3-methyl-6-methoxy-1,4-benzoquinone  (cytosol)
   Genes: KDHFCO_03975
   KEGG R04990; MetaNetX MNXR105158

3. 2-Octaprenyl-6-methoxy-benzoquinol methylase, EC 2.1.1.201
   S-Adenosyl-L-methionine + 2-Octaprenyl-6-methoxy-1,4-benzoquinol -> H+ + S-Adenosyl-homocysteine + 2-Octaprenyl3-methyl-6-methoxy- 1,4-benzoquinol  (cytosol)
   Genes: KDHFCO_03975

4. R08774, EC 2.1.1.201
   S-Adenosyl-L-methionine + 2-Polyprenyl-6-methoxy-1,4-benzoquinone -> H+ + S-Adenosyl-homocysteine + 2-Polyprenyl-3-methyl-6-methoxy-1,4-benzoquinone  (cytosol)
   Genes: KDHFCO_03975

Subsystem: ubiquinol-7 biosynthesis (prokaryotic)